One subsystem of Path2Models BMID000000142269, a genome-scale metabolic model of Serratia marcescens WW4: 36 reactions and 36 genes.
The model assigns no subsystems; reactions are grouped by the KEGG pathway of their KEGG reaction, so a group may be only a fragment of its pathway. Arrows are two-way because the pipeline did not curate directions.

reaction | equation | compartment | EC | gene rule | PMID
L-serine hydro-lyase (adding homocysteine; L-cystathionine-forming) | H2O + L-cystathionine dizwitterion <=> homocysteine zwitterion + L-serine | intracellular | 4.2.1.22 | SMWW4_v1c16120 | -
5-Methyltetrahydrofolate:L-homocysteine S-methyltransferase | L-methionine zwitterion + (6S)-5,6,7,8-tetrahydrofolate <=> homocysteine zwitterion + 5-methyltetrahydrofolate(2-) | intracellular | 2.1.1.13, 2.1.1.14 | SMWW4_v1c44580 or SMWW4_v1c02440 or SMWW4_v1c35820 or SMWW4_v1c40430 | -
L-cystathionine L-homocysteine-lyase (deaminating; pyruvate-forming) | H2O + L-cystathionine dizwitterion <=> homocysteine zwitterion + NH4(+) + pyruvate | intracellular | 4.4.1.8 | SMWW4_v1c22800 or SMWW4_v1c28050 or SMWW4_v1c41750 or SMWW4_v1c45170 | -
5-Methyltetrahydropteroyltri-L-glutamate:L-homocysteine S-methyltransferase | homocysteine zwitterion + 5-methyltetrahydropteroyltri-L-glutamate(4-) <=> tetrahydropteroyltri-L-glutamate(4-) + L-methionine zwitterion | intracellular | 2.1.1.14 | SMWW4_v1c02440 or SMWW4_v1c40430 or SMWW4_v1c35820 or SMWW4_v1c44580 | -
R07396 | 4-methylthio-2-oxobutanoate + L-glutamate <=> 2-oxoglutarate + L-methionine zwitterion | intracellular | 2.6.1.2, 2.6.1.42, 2.6.1.5, 2.6.1.57, 2.6.1.6, 2.6.1.73 | SMWW4_v1c31080 or SMWW4_v1c44140 | -
ATP:L-methionine S-adenosyltransferase | H2O + ATP + L-methionine zwitterion <=> diphosphate(3-) + S-adenosyl-L-methionine + phosphate | intracellular | 2.5.1.6 | SMWW4_v1c40840 | -
S-adenosyl-L-methionine carboxy-lyase [(5-deoxy-5-adenosyl)(3-aminopropyl)methylsulfonium-forming] | H(+) + S-adenosyl-L-methionine <=> CO(2) + S-adenosylmethioninaminium | intracellular | 4.1.1.50 | SMWW4_v1c41110 | -
S-adenosylmethioninamine:putrescine 3-aminopropyltransferase | H(+) + spermidine(3+) + 5'-S-methyl-5'-thioadenosine <=> putrescine + S-adenosylmethioninaminium | intracellular | 2.5.1.16 | SMWW4_v1c41100 | -
S-adenosylmethioninamine:spermidine 3-aminopropyltransferase | H(+) + 5'-S-methyl-5'-thioadenosine + spermine(4+) <=> spermidine(3+) + S-adenosylmethioninaminium | intracellular | 2.5.1.16, 2.5.1.22 | SMWW4_v1c41100 | -
S-Adenosyl-L-methionine:L-homocysteine S-methyltransferase | H(+) + S-adenosyl-L-homocysteine + L-methionine zwitterion <=> homocysteine zwitterion + S-adenosyl-L-methionine | intracellular | 2.1.1.-, 2.1.1.10 | SMWW4_v1c35820 or SMWW4_v1c02440 or SMWW4_v1c40430 or SMWW4_v1c44580 | -
S-Adenosyl-L-homocysteine hydrolase | S-adenosyl-L-homocysteine + H2O <=> homocysteine zwitterion + adenosine | intracellular | 3.3.1.1 | SMWW4_v1c13240 | -
S-(5-deoxy-D-ribos-5-yl)-L-homocysteine homocysteine-lyase [(4S)-4,5-dihydroxypentan-2,3-dione-forming] | homocysteine zwitterion + (S)-4,5-dihydroxypentane-2,3-dione <=> S-(5-deoxy-D-ribos-5-yl)-L-homocysteine zwitterion | intracellular | 4.4.1.21 | SMWW4_v1c08320 | -
S-Adenosyl-L-homocysteine homocysteinylribohydrolase | adenine + S-(5-deoxy-D-ribos-5-yl)-L-homocysteine zwitterion <=> S-adenosyl-L-homocysteine + H2O | intracellular | 3.2.2.9 | SMWW4_v1c07730 | -
Trimethylaminoacetate:L-homosysteine S-methyltransferase | homocysteine zwitterion + betaine <=> N,N-dimethylglycine zwitterion + L-methionine zwitterion | intracellular | 2.1.1.5 | SMWW4_v1c02440 or SMWW4_v1c35820 or SMWW4_v1c40430 or SMWW4_v1c44580 | -
L-methionine methanethiol-lyase (deaminating;2-oxobutanoate-forming) | H2O + L-methionine zwitterion <=> NH4(+) + 2-oxobutanoate + methanethiol | intracellular | 4.4.1.11 | SMWW4_v1c07850 | -
L-Cystine L-Cysteine-lyase (deaminating) | H2O + L-cystine zwitterion <=> NH4(+) + pyruvate + 3-disulfanyl-L-alanine zwitterion | intracellular | 4.4.1.1, 4.4.1.8 | SMWW4_v1c22800 or SMWW4_v1c28050 or SMWW4_v1c41750 or SMWW4_v1c45170 | -
D-cysteine sulfide-lyase (deaminating; pyruvate-forming) | H2O + D-cysteine zwitterion <=> H(+) + NH4(+) + pyruvate + hydrogen sulfide | intracellular | 4.4.1.15 | SMWW4_v1c29360 | -
O3-acetyl-L-serine:hydrogen-sulfide 2-amino-2-carboxyethyltransferase | acetate + L-cysteine zwitterion <=> O-acetyl-L-serine zwitterion + hydrogen sulfide | intracellular | 2.5.1.47, 2.5.1.49, 2.5.1.65, 4.2.99.8 | SMWW4_v1c10480 or SMWW4_v1c35580 or SMWW4_v1c35640 | -
acetyl-CoA:L-serine O-acetyltransferase | CoA + O-acetyl-L-serine zwitterion <=> acetyl-CoA(4-) + L-serine | intracellular | 2.3.1.30 | SMWW4_v1c47460 | -
L-Serine hydro-lyase | 2-aminoacrylic acid + H2O <=> L-serine | intracellular | 4.3.1.17 | SMWW4_v1c16260 or SMWW4_v1c28280 | -
O3-Acetyl-L-serine acetate-lyase (adding hydrogen sulfide) | H(+) + S-sulfo-L-cysteine + acetate <=> trioxidosulfanidosulfate(1-) + O-acetyl-L-serine zwitterion | intracellular | 2.5.1.47, 2.5.1.48 | SMWW4_v1c35640 | -
3-Mercaptopyruvate:cyanide sulfurtransferase | pyruvate + trioxidosulfanidosulfate(1-) <=> 3-mercaptopyruvate + HSO(3)(-) | intracellular | 2.8.1.2 | SMWW4_v1c14050 | -
L-Cysteine hydrogen-sulfide-lyase (deaminating; pyruvate-forming) | H2O + L-cysteine zwitterion <=> H(+) + NH4(+) + pyruvate + hydrogen sulfide | intracellular | 4.1.99.1, 4.4.1.1, 4.4.1.8 | SMWW4_v1c22800 or SMWW4_v1c28050 or SMWW4_v1c41750 or SMWW4_v1c45170 | -
L-Methionine:oxygen oxidoreductase (deaminating) | H2O + dioxygen + L-methionine zwitterion <=> NH4(+) + hydrogen peroxide + 4-methylthio-2-oxobutanoate | intracellular | 1.4.3.2 | SMWW4_v1c31080 or SMWW4_v1c44140 | -
1,2-dihydroxy-5-(methylthio)pent-1-en-3-one:oxygen oxidoreductase (formate-forming) | H(+) + 4-methylthio-2-oxobutanoate + formate <=> dioxygen + 1,2-dihydroxy-3-keto-5-methylthiopentene | intracellular | 1.13.11.54 | SMWW4_v1c08700 | -
1,2-dihydroxy-5-(methylthio)pent-1-en-3-one:oxygen oxidoreductase (formate- and CO-forming) | H(+) + dioxygen + 1,2-dihydroxy-3-keto-5-methylthiopentene <=> H(+) + 3-(methylthio)propionate + carbon monoxide(1+) + formate | intracellular | 1.13.11.53 | SMWW4_v1c08700 | -
2-hydroxy-5-(methylthio)-3-oxopent-1-enyl phosphate phosphohydrolase | H2O + 5-(methylsulfanyl)-2,3-dioxopentyl phosphate(2-) <=> H(+) + 1,2-dihydroxy-3-keto-5-methylthiopentene + phosphate | intracellular | 3.1.3.77, 3.1.3.87 | SMWW4_v1c08690 | -
ATP:L-aspartate 4-phosphotransferase | ATP + L-aspartate(1-) <=> 4-phosphonato-L-aspartic acid(2-) + ADP | intracellular | 2.7.2.4 | SMWW4_v1c06750 or SMWW4_v1c44470 or SMWW4_v1c47160 | -
L-Aspartate-4-semialdehyde:NADP+ oxidoreductase (phosphorylating) | H(+) + 4-phosphonato-L-aspartic acid(2-) + NADPH <=> L-aspartate 4-semialdehyde + NADP(+) + phosphate | intracellular | 1.2.1.11 | SMWW4_v1c45990 | -
L-Homoserine:NAD+ oxidoreductase | H(+) + NADH(2-) + L-aspartate 4-semialdehyde <=> L-homoserine zwitterion + NAD(+) | intracellular | 1.1.1.3 | SMWW4_v1c06750 or SMWW4_v1c47160 | -
L-homoserine:NADP+ oxidoreductase | H(+) + L-aspartate 4-semialdehyde + NADPH <=> L-homoserine zwitterion + NADP(+) | intracellular | 1.1.1.3 | SMWW4_v1c06750 or SMWW4_v1c47160 | -
Succinyl-CoA:L-homoserine O-succinyltransferase | CoA + O-succinyl-L-homoserinate(1-) <=> L-homoserine zwitterion + succinyl-CoA(5-) | intracellular | 2.3.1.46 | SMWW4_v1c44670 | -
S-methyl-5-thio-D-ribulose-1-phosphate hydro-lyase | H2O + 5-(methylsulfanyl)-2,3-dioxopentyl phosphate(2-) <=> S-methyl-5-thio-D-ribulose 1-phosphate(2-) | intracellular | 4.2.1.109 | SMWW4_v1c08680 | -
5-Methylthio-5-deoxy-D-ribose-1-phosphate ketol-isomerase | S-methyl-5-thio-alpha-D-ribose 1-phosphate(2-) <=> S-methyl-5-thio-D-ribulose 1-phosphate(2-) | intracellular | 5.3.1.23 | SMWW4_v1c08710 | -
ATP:S5-methyl-5-thio-D-ribose 1-phosphotransferase | H(+) + S-methyl-5-thio-alpha-D-ribose 1-phosphate(2-) + ADP <=> ATP + 5-S-methyl-5-thio-alpha-D-ribofuranose | intracellular | 2.7.1.100 | SMWW4_v1c08720 | -
Methylthioadenosine methylthioribohydrolase | adenine + 5-S-methyl-5-thio-alpha-D-ribofuranose <=> 5'-S-methyl-5'-thioadenosine + H2O | intracellular | 3.2.2.16, 3.2.2.9 | SMWW4_v1c07730 | -

Subsystem: Cysteine and methionine metabolism